One subsystem of Path2Models BMID000000140653, a genome-scale metabolic model of Shigella flexneri 2a str. 301: 24 reactions and 32 genes.
The model assigns no subsystems; reactions are grouped by the KEGG pathway of their KEGG reaction, so a group may be only a fragment of its pathway. Arrows are two-way because the pipeline did not curate directions.

reaction | equation | compartment | EC | gene rule | PMID
R03898 | H2O + citraconate(2-) ⇌ D-erythro-3-methylmalate(2-) | intracellular | 4.2.1.35 | leuD [SF0066] or leuC [SF0067] | -
(2R,3S)-3-methylmalate:NAD+ oxidoreductase | NADH(2-) + CO(2) + 2-oxobutanoate ⇌ D-erythro-3-methylmalate(2-) + NAD(+) | intracellular | 1.1.1.85, 1.1.1.n5 | leuB [SF0068] | -
3-Isopropylmalate:NAD+ oxidoreductase | H(+) + NADH(2-) + (2S)-2-isopropyl-3-oxosuccinate(2-) ⇌ NAD(+) + (2R,3S)-3-isopropylmalate(2-) | intracellular | 1.1.1.85 | leuB [SF0068] or MetaCyc_GD39_218039_MONOMER | -
3-Isopropylmalate hydro-lyase | (2R,3S)-3-isopropylmalate(2-) ⇌ 2-isopropylmaleate(2-) + H2O | intracellular | 4.2.1.33 | leuD [SF0066] or leuC [SF0067] or MetaCyc_GD39_218037_MONOMER or MetaCyc_GD39_218038_MONOMER | -
2-Isopropylmalate hydro-lyase | (2S)-2-isopropylmalate(2-) ⇌ 2-isopropylmaleate(2-) + H2O | intracellular | 4.2.1.33 | leuD [SF0066] or leuC [SF0067] or MetaCyc_GD39_218037_MONOMER or MetaCyc_GD39_218038_MONOMER | -
L-leucine:NAD+ oxidoreductase (deaminating) | H(+) + NADH(2-) + NH4(+) + 4-methyl-2-oxopentanoate ⇌ L-leucine zwitterion + H2O + NAD(+) | intracellular | 1.4.1.9 | ilvE [SF3845] | -
L-Leucine:2-oxoglutarate aminotransferase | 4-methyl-2-oxopentanoate + L-glutamate ⇌ L-leucine zwitterion + 2-oxoglutarate | intracellular | 2.6.1.42, 2.6.1.6, 2.6.1.67 | ilvE [SF3845] or MetaCyc_GD39_221883_MONOMER | -
L-Valine:2-oxoglutarate aminotransferase | 3-methyl-2-oxobutanoate + L-glutamate ⇌ L-valine zwitterion + 2-oxoglutarate | intracellular | 2.6.1.42, 2.6.1.6 | ilvE [SF3845] or SF2366 or avtA [SF3616] or MetaCyc_GD39_221883_MONOMER | -
L-Isoleucine:2-oxoglutarate aminotransferase | 2-oxoglutarate + L-isoleucine zwitterion ⇌ (S)-3-methyl-2-oxovalerate + L-glutamate | intracellular | 2.6.1.42, 2.6.1.67 | ilvE [SF3845] or MetaCyc_GD39_221883_MONOMER | -
(R)-2,3-Dihydroxy-3-methylpentanoate hydro-lyase | H2O + (S)-3-methyl-2-oxovalerate ⇌ (2R,3R)-2,3-dihydroxy-3-methylpentanoate | intracellular | 4.2.1.9 | ilvD [SF3846] or MetaCyc_GD39_221884_MONOMER | -
(R)-2,3-Dihydroxy-3-methylpentanoate:NADP+ oxidoreductase (isomerizing) | H(+) + (R)-3-hydroxy-3-methyl-2-oxopentanoate + NADPH ⇌ (2R,3R)-2,3-dihydroxy-3-methylpentanoate + NADP(+) | intracellular | 1.1.1.86 | ilvC [SF3848] | -
(R)-2,3-Dihydroxy-3-methylbutanoate:NADP+ oxidoreductase (isomerizing) | H(+) + 3-hydroxy-3-methyl-2-oxobutanoate + NADPH ⇌ NADP(+) + 2,3-dihydroxy-3-methylbutanoate | intracellular | 1.1.1.86 | ilvC [SF3848] | -
2,3-Dihydroxy-3-methylbutanoate hydro-lyase | 2,3-dihydroxy-3-methylbutanoate ⇌ H2O + 3-methyl-2-oxobutanoate | intracellular | 4.2.1.9 | ilvD [SF3846] or MetaCyc_GD39_221884_MONOMER | -
acetyl-CoA:3-methyl-2-oxobutanoate C-acetyltransferase (thioester-hydrolysing, carboxymethyl-forming) | H2O + acetyl-CoA(4-) + 3-methyl-2-oxobutanoate ⇌ H(+) + CoA + (2S)-2-isopropylmalate(2-) | intracellular | 2.3.3.13, 4.1.3.12 | leuA [SF0069] or MetaCyc_GD39_218040_MONOMER | -
L-Valine:pyruvate aminotransferase | 3-methyl-2-oxobutanoate + L-alanine zwitterion ⇌ L-valine zwitterion + pyruvate | intracellular | 2.6.1.66 | SF2366 or avtA [SF3616] or ilvE [SF3845] or MetaCyc_GD39_221665_MONOMER | -
pyruvate:2-oxobutanoate acetaldehydetransferase (decarboxylating) | H(+) + 2-oxobutanoate + pyruvate ⇌ (S)-2-hydroxy-2-ethyl-3-oxobutanoate + CO(2) | intracellular | 2.2.1.6, 4.1.3.18 | ilvI [SF0072] or ilvH [SF0073] or ilvB [SF3790] or ilvN [SF3791] or ilvG [SF3843] or ilvM [SF3844] or MetaCyc_GD39_218043_MONOMER or MetaCyc_GD39_218044_MONOMER or MetaCyc_GD39_221831_MONOMER or MetaCyc_GD39_221832_MONOMER or MetaCyc_GD39_221881_MONOMER or MetaCyc_GD39_221882_MONOMER | -
(S)-2-Aceto-2-hydroxybutanoate:NADP+ oxidoreductase (isomerizing) | (S)-2-hydroxy-2-ethyl-3-oxobutanoate ⇌ (R)-3-hydroxy-3-methyl-2-oxopentanoate | intracellular | 1.1.1.86, 5.4.99.3 | ilvC [SF3848] | -
pyruvate:pyruvate acetaldehydetransferase (decarboxylating) | H(+) + 2 pyruvate ⇌ CO(2) + 2-acetyllactate | intracellular | 2.2.1.6, 4.1.3.18 | ilvI [SF0072] or ilvH [SF0073] or ilvB [SF3790] or ilvN [SF3791] or ilvG [SF3843] or ilvM [SF3844] or MetaCyc_GD39_218043_MONOMER or MetaCyc_GD39_218044_MONOMER or MetaCyc_GD39_221831_MONOMER or MetaCyc_GD39_221832_MONOMER or MetaCyc_GD39_221881_MONOMER or MetaCyc_GD39_221882_MONOMER | -
2-Acetolactate methylmutase | 3-hydroxy-3-methyl-2-oxobutanoate ⇌ 2-acetyllactate | intracellular | 1.1.1.86, 5.4.99.3 | ilvC [SF3848] | -
R01652 | H(+) + (2S)-2-isopropyl-3-oxosuccinate(2-) ⇌ CO(2) + 4-methyl-2-oxopentanoate | intracellular | 1.1.1.85 | leuB [SF0068] | -
L-Valine:NAD+ oxidoreductase(deaminating) | H(+) + NADH(2-) + NH4(+) + 3-methyl-2-oxobutanoate ⇌ L-valine zwitterion + H2O + NAD(+) | intracellular | 1.4.1.23, 1.4.1.9 | SF2366 or avtA [SF3616] or ilvE [SF3845] | -
L-Isoleucine:NAD+ oxidoreductase(deaminating) | H2O + L-isoleucine zwitterion + NAD(+) ⇌ H(+) + NADH(2-) + NH4(+) + (S)-3-methyl-2-oxovalerate | intracellular | 1.4.1.9 | ilvE [SF3845] | -
L-threonine ammonia-lyase (2-oxobutanoate-forming) | NH4(+) + 2-oxobutanoate ⇌ L-threonine zwitterion | intracellular | 4.3.1.19 | tdcB [SF3157] or ilvA [SF3847] or MetaCyc_GD39_221206_MONOMER or MetaCyc_GD39_221885_MONOMER | -
(R)-2-Methylmalate hydro-lyase | H2O + citraconate(2-) ⇌ D-citramalate(2-) | intracellular | 4.2.1.35 | leuD [SF0066] or leuC [SF0067] | -

Subsystem: Valine, leucine and isoleucine biosynthesis